KBase model GCF_000260985.3: Citrate cycle (TCA cycle)
Organism: Methylophaga nitratireducenticrescens
8 reactions and 8 genes.
The model file names no subsystems; reactions are grouped by the subsystem or pathway that their identifiers have in BiGG, VMH, KEGG or MetaCyc, so a group may be only a fragment of its pathway.

1. (S)-malate:NAD+ oxidoreductase (rxn00248_c0), EC 1.1.1.299, 1.1.1.37
   NAD + L-Malate ⇌ NADH + Oxaloacetate + H+  (cytosol)
   Genes: Q7A_RS00450
   KEGG R00342

2. acetyl-CoA:oxaloacetate C-acetyltransferase (thioester-hydrolysing) (rxn00256_c0), EC 2.3.3.1, 2.3.3.16, 2.3.3.3
   H2O + Acetyl-CoA + Oxaloacetate → CoA + H+ + Citrate  (cytosol)
   Genes: Q7A_RS13590
   KEGG R00351

3. citrate hydro-lyase (cis-aconitate-forming) (rxn00974_c0), EC 4.2.1.3, 4.2.1.4
   Citrate ⇌ H2O + cis-Aconitate  (cytosol)
   Genes: Q7A_RS10040
   KEGG R01325

4. isocitrate hydro-lyase (cis-aconitate-forming) (rxn01388_c0), EC 4.2.1.3
   Isocitrate ⇌ H2O + cis-Aconitate  (cytosol)
   Genes: Q7A_RS10040
   KEGG R01900

5. Succinate:CoA ligase (ADP-forming) (rxn00285_c0), EC 6.2.1.5
   ATP + CoA + Succinate ⇌ ADP + Phosphate + Succinyl-CoA  (cytosol)
   Genes: Q7A_RS06545 and Q7A_RS06540
   KEGG R00405

6. (S)-malate hydro-lyase (fumarate-forming) (rxn00799_c0), EC 4.2.1.2
   L-Malate ⇌ H2O + Fumarate  (cytosol)
   Genes: Q7A_RS10940 or Q7A_RS08480
   KEGG R01082

7. Isocitrate:NADP+ oxidoreductase (decarboxylating) (rxn01387_c0), EC 1.1.1.42
   NADP + Isocitrate ⇌ NADPH + H+ + Oxalosuccinate  (cytosol)
   Genes: Q7A_RS01240
   KEGG R01899

8. oxalosuccinate carboxy-lyase (2-oxoglutarate-forming) (rxn00199_c0), EC 1.1.1.42, 4.1.1.-
   H+ + Oxalosuccinate → CO2 + 2-Oxoglutarate  (cytosol)
   Genes: Q7A_RS01240
   KEGG R00268

Genes: Q7A_RS01240, Q7A_RS00450, Q7A_RS06545, Q7A_RS06540, Q7A_RS10940, Q7A_RS08480, Q7A_RS10040, Q7A_RS13590